Glycine, serine and threonine metabolism;Lysine biosynthesis in Chlamydomonas reinhardtii
Subsystem of Chang2011_MetabolicNetworkReconstruction_ChlamydomonasReinhardtii (WiFuchs/cvmax), a genome-scale metabolic model of Chlamydomonas reinhardtii. It holds 3 reactions and 4 genes.

- L-Aspartate + ATP → 4-Phospho-L-aspartate + ADP in the chloroplast. aspartate kinase (EC 2.7.2.4), encoded by CRv4_Au5.s10.g807.t1 or CRv4_Au5.s31.g11378.t1.
- 4-Phospho-L-aspartate + H+ + NADPH → L-Aspartate 4-semialdehyde + NADP+ + Phosphate in the chloroplast. aspartate-semialdehyde dehydrogenase (EC 1.2.1.11), encoded by CRv4_Au5.s2.g9297.t1.
- L-Aspartate 4-semialdehyde + H+ + NADPH → L-Homoserine + NADP+ in the chloroplast. homoserine dehydrogenase (EC 1.1.1.3), encoded by CRv4_Au5.s2.g8991.t1 or CRv4_Au5.s31.g11378.t1.

Genes: CRv4_Au5.s2.g9297.t1, CRv4_Au5.s10.g807.t1, CRv4_Au5.s31.g11378.t1, CRv4_Au5.s2.g8991.t1